One subsystem of Clostridium thermocellum DSM1313 (TrinhLab/ctherm-gem), a genome-scale metabolic model of Acetivibrio thermocellus: 6 reactions and 5 genes.

- H2O + Lactose_C12H22O11 → D-Galactose_C6H12O6 + alpha-D-Glucose_C6H12O6 in the cytosol. Lactose galactohydrolase (EC 3.2.1.23, 3.2.1.108), encoded by Clo1313_2861.
- ATP + D-Tagatose 6-phosphate_C6H13O9P → ADP_C10H15N5O10P2 + H+_p+1 + D-Tagatose 1,6-bisphosphate_C6H14O12P2 in the cytosol. ATP:D-tagatose-6-phosphate 1-phosphotransferase (EC 2.7.1.11, 2.7.1.56, 2.7.1.144), encoded by Clo1313_0997 or Clo1313_1876 or Clo1313_2627.
- D-Tagatose 1,6-bisphosphate_C6H14O12P2 → Glycerone phosphate_C3H7O6P + D-Glyceraldehyde 3-phosphate_C3H7O6P in the cytosol. D-tagatose 1,6-bisphosphate D-glyceraldehyde-3-phosphate-lyase (glycerone-phosphate-forming) (EC 4.1.2.40), encoded by Clo1313_1875.
- CTP_C9H16N3O14P3 + D-Tagatose 6-phosphate_C6H13O9P → CDP_C9H15N3O11P2 + H+_p+1 + D-Tagatose 1,6-bisphosphate_C6H14O12P2 in the cytosol. CTP:D-Tagatose 6-phosphate 1-phosphotransferase (EC 2.7.1.11), encoded by Clo1313_0997 or Clo1313_1876.
- UTP_C9H15N2O15P3 + D-Tagatose 6-phosphate_C6H13O9P → UDP_C9H14N2O12P2 + H+_p+1 + D-Tagatose 1,6-bisphosphate_C6H14O12P2 in the cytosol. UTP:D-Tagatose 6-phosphate 1-phosphotransferase (EC 2.7.1.11), encoded by Clo1313_0997 or Clo1313_1876.
- ITP_C10H15N4O14P3 + D-Tagatose 6-phosphate_C6H13O9P → IDP_C10H14N4O11P2 + H+_p+1 + D-Tagatose 1,6-bisphosphate_C6H14O12P2 in the cytosol. ITP:D-Tagatose 6-phosphate 1-phosphotransferase (EC 2.7.1.11), encoded by Clo1313_0997 or Clo1313_1876.

Genes: Clo1313_1875, Clo1313_2861, Clo1313_0997, Clo1313_1876, Clo1313_2627

Subsystem: Galactose metabolism